Degradation of flavonoids - Pectobacterium atrosepticum SCRI1043
KEGG pathway eca00946
Organism: Pectobacterium atrosepticum SCRI1043 (Prokaryotes > Bacteria > Enterobacteria > Pectobacterium)
Projected from a reference pathway through KEGG orthologs, so not all of it need apply to this organism.
Class: Metabolism > Biosynthesis of other secondary metabolites

Flavonoids are polyphenolic compounds with the C6-C3-C6 skeleton structure. Natural flavonoids, including their O-glycoside and C-glycoside forms, are synthesized as plant secondary metabolites and thus ubiquitously found in foods of plant origin. Because of the potential health benefits of dietary flavonoids, there has been much interest in characterizing the involvement of gut microbiome and identifying key metabolites and their interactions. For example, equol metabolized from soy products is known to have estrogenic activity.

Reactions
  Daidzin => Daidzein. Daidzin + H2O <=> Daidzein + beta-D-Glucose (R13051, EC 3.2.1.21). Catalysed by beta-glucosidase: bglX (ECA2790); beta-glucosidase: celH (ECA3646).
  Genistin => Genistein. Genistin + H2O <=> Genistein + beta-D-Glucose (R13052, EC 3.2.1.21). Catalysed by beta-glucosidase: bglX; beta-glucosidase: celH.
  Isoquercitrin => Quercetin. Isoquercitrin + H2O <=> Quercetin + beta-D-Glucose (R13065, EC 3.2.1.21). Catalysed by beta-glucosidase: bglX; beta-glucosidase: celH.
  Naringenin 7-O-beta-D-glucoside => Naringenin. Naringenin 7-O-beta-D-glucoside + H2O <=> Naringenin + beta-D-Glucose (R13081, EC 3.2.1.21). Catalysed by beta-glucosidase: bglX; beta-glucosidase: celH.
